82135.15 (emmamglass/ProbioticsAndWomensHealth): Lysine biosynthesis
Organism: Fannyhessea vaginae
7 reactions and 7 genes.
The model file names no subsystems; reactions are grouped by the subsystem or pathway that their identifiers have in BiGG, VMH, KEGG or MetaCyc, so a group may be only a fragment of its pathway.
The model names genes by KEGG entries, such as parc:CI960_09980. These are probably homologs, not this organism's own genes.

- L-2-Aminoadipate + 2-Oxoglutarate <-> 2-Oxoadipate + L-Glutamate in the cytosol. 2-Aminoadipic Aminotransferase (EC 2.6.1.39), encoded by parc:CI960_09980.
- meso-2,6-Diaminopimelate + H+ -> L-Lysine + CO2 in the cytosol. DAP-decarboxylase (EC 4.1.1.20), encoded by ols:Olsu_0510.
- N-Succinyl-L-2,6-diaminopimelate + H2O <-> Succinate + LL-2,6-Diaminopimelate in the cytosol. N-Succinyl-LL-2,6-diaminoheptanedioate amidohydrolase (EC 3.5.1.18), encoded by pab:PAB0581.
- ATP + meso-2,6-Diaminopimelate + UDP-N-acetylmuramoyl-L-alanyl-D-glutamate -> UDP-N-acetylmuramoyl-L-alanyl-D-gamma-glutamyl-meso-2-6-diaminopimelate + ADP + Phosphate + H+ in the cytosol. Udp-N-Acetylmuramoyl-L-Alanyl-D-Glutamate:(L)-Meso-2,6-Diaminoheptanedioate Gamma-Ligase (Adp-Forming) (EC 6.3.2.13), encoded by smur:BWP33_05770.
- Ala-Ala + UDP-N-acetylmuramoyl-L-alanyl-D-gamma-glutamyl-meso-2-6-diaminopimelate + ATP <-> UDP-N-acetylmuramoyl-L-alanyl-D-glutamyl-6-carboxy-L-lysyl-D-alanyl- D-alanine + ADP + Phosphate + H+ in the cytosol. UDP-N-acetylmuramoyl-L-alanyl-D-glutamyl-meso-2,6-diaminopimeloyl-D-alanyl-D-alanine synthetase (EC 6.3.2.10, 6.3.2.15), encoded by halk:CUU95_12670 or ols:Olsu_1102 or slac:SKTS_14590.
- Homoisocitrate + NAD -> NADH + CO2 + 2-Oxoadipate in the cytosol. (1R,2S)-1-Hydroxybutane-1,2,4-Tricarboxylate:Nad+ Oxidoreductase (Decarboxylating) (EC 1.1.1.286, 1.1.1.87), no gene assigned.
- H2O + Acetyl-CoA + 2-Oxoglutarate -> Homocitrate + CoA + H+ in the cytosol. Homocitrate Synthase, Mitochondrial Isozyme (EC 2.3.3.14, 4.1.3.21), no gene assigned.

Genes: halk:CUU95_12670, ols:Olsu_1102, slac:SKTS_14590, parc:CI960_09980, ols:Olsu_0510, pab:PAB0581, smur:BWP33_05770